One subsystem of AGORA2 Campylobacter coli 2685, a genome-scale metabolic model of Campylobacter coli 2685, version 2.01: 8 reactions and 8 genes.

1. N-acetylglutamate synthase, EC 2.3.1.1
   Acetyl-CoA + L-glutamate => N-acetyl-L-glutamate(2-) + Coenzyme A + proton  (cytosol)
   Genes: 887318.3.622_2.peg

2. Acetylornithine deacetylase, reversible, EC 3.5.1.14, 3.5.1.16
   N(2)-acetyl-L-ornithine + Water <=> Acetate + Ornithine  (cytosol)
   Genes: 887318.3.620_8.peg

3. Glycine Amidinotransferase, Cytosolic, EC 2.1.4.1
   L-arginine + Glycine <=> guanidinoacetic acid + Ornithine  (cytosol)
   Genes: FOC43_RS06105 [WP_002778066.1] or CCO112_RS03735

4. ornithine carbamoyltransferase, EC 2.1.3.3
   Carbamoyl phosphate + Ornithine <=> L-citrulline + proton + hydrogenphosphate  (cytosol)
   Genes: 887318.3.902_21.peg

5. Ornithine Decarboxylase, EC 4.1.1.17
   proton + Ornithine => Carbon dioxide + Putrescine  (cytosol)
   Genes: WP_002794047.1 or CCO112_RS03910

6. Spermidine Synthase, EC 2.5.1.16
   S-Adenosylmethioninamine + Putrescine => 5-Methylthioadenosine + proton + Spermidine  (cytosol)

7. N-acetyl-g-glutamyl-phosphate reductase, EC 1.2.1.38
   2-acetamido-5-oxopentanoate + Nicotinamide adenine dinucleotide phosphate + hydrogenphosphate <=> N-acetyl-L-gamma-glutamyl phosphate(3-) + proton + Nicotinamide adenine dinucleotide phosphate - reduced  (cytosol)
   Genes: 887318.3.621_5.peg

8. L-Glutamate 5-Semialdehyde Dehydratase (Spontaneous)
   L-Glutamate 5-semialdehyde => 1-Pyrroline-5-carboxylate + Water + proton  (cytosol)

Subsystem: Urea cycle